AGORA2 Streptococcus pyogenes str Manfredo: Folate metabolism
Organism: Streptococcus pyogenes str Manfredo
21 reactions and 13 genes.

1. 4-amino-4-deoxychorismate synthase, EC 2.6.1.85
   chorismate + L-glutamine -> 4-amino-4-deoxychorismate + L-glutamate  (cytosol)
   Genes: SPYM_RS08385 or SPYM_RS08380
   MetaNetX MNXR30623

2. 4-aminobenzoate synthase, EC 4.1.3.38
   4-amino-4-deoxychorismate -> 4-Aminobenzoate + H+ + Pyruvate  (cytosol)
   Genes: SPYM_RS08380
   MetaNetX MNXR467

3. dihydropteroate synthase, EC 2.5.1.15
   2-Amino-4-hydroxy-6-hydroxymethyl-7,8-dihydropteridine + 4-Aminobenzoate -> Dihydropteroate + H2O  (cytosol)
   Genes: SPYM_RS04960
   MetaNetX MNXR1587

4. dihydrofolate synthase, EC 6.3.2.12
   ATP + Dihydropteroate + L-glutamate -> ADP + 7,8-Dihydrofolate + H+ + phosphate  (cytosol)
   Genes: (SPYM_RS04970 or SPYM_RS05985) and (SPYM_RS05985 or SPYM_RS04970)
   MetaNetX MNXR32670

5. dihydrofolate reductase, EC 1.5.1.3
   7,8-Dihydrofolate + NADP+ <-> Folate + NADPH  (cytosol)
   Genes: SPYM_RS05700
   MetaNetX MNXR2269

6. Dihydrofolate Reductase, EC 1.5.1.3
   7,8-Dihydrofolate + H+ + NADPH <-> NADP+ + 5,6,7,8-Tetrahydrofolate  (cytosol)
   Genes: SPYM_RS05700
   Rhea 15012; KEGG R00939; MetaNetX MNXR97401

7. TetrahydrofolateL-glutamate gamma-ligase (ADP-forming), EC 6.3.2.17
   ATP + L-glutamate + 5,6,7,8-Tetrahydrofolate -> ADP + H+ + phosphate + Tetrahydrofolyl-[Glu](2)  (cytosol)
   Genes: (SPYM_RS05985 or SPYM_RS04970) and (SPYM_RS05985 or SPYM_RS04970)
   MetaNetX MNXR82872

8. Formate-Tetrahydrofolate Ligase, EC 6.3.2.17
   ATP + Formate + 5,6,7,8-Tetrahydrofolate -> 10-Formyltetrahydrofolate + ADP + phosphate  (cytosol)
   Genes: SPYM_RS08700 or SPYM_RS04495
   MetaNetX MNXR2319

9. Folylpolyglutamate Synthetase (10Fthf), EC 6.3.2.17
   10-Formyltetrahydrofolate + ATP + 4 L-glutamate -> 10-formyltetrahydrofolate-[Glu](5) + ADP + 3 H2O + H+ + phosphate  (cytosol)
   Genes: (SPYM_RS04970 or SPYM_RS05985) and (SPYM_RS04970 or SPYM_RS05985)
   MetaNetX MNXR81305

10. Methenyltetrahydrofolate Cyclohydrolase, EC 3.5.4.9
   H2O + 5,10-Methenyltetrahydrofolate <-> 10-Formyltetrahydrofolate + H+  (cytosol)
   Genes: (SPYM_RS04495 or SPYM_RS08700) or (SPYM_RS03295 and SPYM_RS03295)
   Rhea 23703; KEGG R01655; MetaNetX MNXR101748

11. Glutamate formiminotransferase (EC 2.1.2.5) @ Glutamate formyltransferase
   5-Formiminotetrahydrofolate + L-glutamate <-> N-Formimidoyl-L-glutamate + H+ + 5,6,7,8-Tetrahydrofolate  (cytosol)
   Genes: SPYM_RS08690
   MetaNetX MNXR32839

12. dihydropteroate synthase, EC 2.5.1.15
   2-Amino-4-hydroxy-6-hydroxymethyl-7,8-dihydropteridine diphosphate + 4-Aminobenzoate -> Dihydropteroate + Diphosphate  (cytosol)
   Genes: SPYM_RS04960
   MetaNetX MNXR69004

13. dihydroneopterin aldolase, EC 4.1.2.25
   Dihydroneopterin -> 2-Amino-4-hydroxy-6-hydroxymethyl-7,8-dihydropteridine + glycolaldehyde  (cytosol)
   Genes: SPYM_RS04955
   MetaNetX MNXR1567

14. 2-amino-4-hydroxy-6-hydroxymethyldihydropteridine diphosphokinase, EC 2.7.6.3
   2-Amino-4-hydroxy-6-hydroxymethyl-7,8-dihydropteridine + ATP -> 2-Amino-4-hydroxy-6-hydroxymethyl-7,8-dihydropteridine diphosphate + AMP + H+  (cytosol)
   Genes: SPYM_RS04950
   MetaNetX MNXR55638

15. formimidoyltransferase cyclodeaminase, EC 4.3.1.4
   5-Formiminotetrahydrofolate + 2 H+ -> 5,10-Methenyltetrahydrofolate + Ammonium  (cytosol)

16. Methylenetetrahydrofolate Dehydrogenase (NADP), EC 1.5.1.5
   5,10-Methylenetetrahydrofolate + NADP+ <-> 5,10-Methenyltetrahydrofolate + NADPH  (cytosol)
   Genes: SPYM_RS03295 and SPYM_RS03295
   Rhea 22815; KEGG R01220; MetaNetX MNXR101749

17. methylenetetrahydrofolate reductase NADPH2, EC 1.5.1.20
   5-Methyltetrahydrofolate + NADP+ <-> 2 H+ + 5,10-Methylenetetrahydrofolate + NADPH  (cytosol)
   MetaNetX MNXR3645

18. GTP 7, 8-8, 9-Dihydrolase, EC 3.5.4.16
   GTP + H2O -> Formamidopyrimidine nucleoside triphosphate  (cytosol)
   Genes: SPYM_RS04965
   MetaNetX MNXR2834

19. Formamidopyrimidine Nucleoside Triphosphate 7, 8-8, 9-Dihydrolase, EC 3.5.4.16
   Formamidopyrimidine nucleoside triphosphate + H2O -> 2,5-Diaminopyrimidine nucleoside triphosphate + Formate + H+  (cytosol)
   Genes: SPYM_RS04965
   MetaNetX MNXR85297

20. GTP 7, 8-8, 9-Dihydrolase, EC 3.5.4.16
   2,5-Diaminopyrimidine nucleoside triphosphate -> 2,5-Diamino-6-(5-triphosphoryl-3,4-trihydroxy-2-oxopentyl)- amino-4-oxopyrimidine  (cytosol)
   Genes: SPYM_RS04965
   MetaNetX MNXR74388

21. 2-Amino-4-Hydroxy-6- (Erythro-1, 2, 3-Trihydroxypropyl) Dihydropteridine Triphosphate 7, 8-8, 9-Dihydrolase, EC 3.5.4.16
   7,8-dihydroneopterin 3-triphosphate(4-) + H2O -> 2,5-Diamino-6-(5-triphosphoryl-3,4-trihydroxy-2-oxopentyl)- amino-4-oxopyrimidine  (cytosol)
   Genes: SPYM_RS04965
   MetaNetX MNXR74304